Model Exported from COBRA Toolbox (emilpaulitz/PCM): MetaCyc:starch biosynthesis
Organism: an organism or community that the file does not name
12 reactions and 7 genes.

reaction | equation | compartment | EC | gene rule | PMID
AGPase_h_EXP_1: G1P adenylyltransferase | Adenosine 5-triphosphate + H+, proton + Glucose 1-phosphate + 0.208805 prot_G00374 + 0.227572 prot_G00564 => Diphosphate, Pyrophosphate + ADP-Glucose | chloroplast | 2.7.7.27 | ATBay_0_1G14530 and ATBay_0_2G21540 | -
AGPase_h_EXP_2: G1P adenylyltransferase | Adenosine 5-triphosphate + H+, proton + Glucose 1-phosphate + 0.208805 prot_G00374 + 0.225177 prot_G01226 => Diphosphate, Pyrophosphate + ADP-Glucose | chloroplast | 2.7.7.27 | ATBay_0_1G14530 and ATBay_0_5G26780 | -
AGPase_h_EXP_3: G1P adenylyltransferase | Adenosine 5-triphosphate + H+, proton + Glucose 1-phosphate + 0.227572 prot_G00564 + 0.220574 prot_G01498 => Diphosphate, Pyrophosphate + ADP-Glucose | chloroplast | 2.7.7.27 | ATBay_0_2G21540 and ATBay_0_5G47230 | -
AGPase_h_EXP_4: G1P adenylyltransferase | Adenosine 5-triphosphate + H+, proton + Glucose 1-phosphate + 0.225177 prot_G01226 + 0.220574 prot_G01498 => Diphosphate, Pyrophosphate + ADP-Glucose | chloroplast | 2.7.7.27 | ATBay_0_5G26780 and ATBay_0_5G47230 | -
AGPase_h_EXP_5: G1P adenylyltransferase | Adenosine 5-triphosphate + H+, proton + Glucose 1-phosphate + 0.208805 prot_G00374 + 0.268301 prot_P55230 => Diphosphate, Pyrophosphate + ADP-Glucose | chloroplast | 2.7.7.27 | ATBay_0_1G14530 and At1g27680 | -
AGPase_h_EXP_6: G1P adenylyltransferase | Adenosine 5-triphosphate + H+, proton + Glucose 1-phosphate + 0.220574 prot_G01498 + 0.268301 prot_P55230 => Diphosphate, Pyrophosphate + ADP-Glucose | chloroplast | 2.7.7.27 | ATBay_0_5G47230 and At1g27680 | -
PGM_h: Phosphoglucomutase | beta-D-glucose 6-phosphate + 0.0395819 prot_G01431 => Glucose 1-phosphate | chloroplast | 5.4.2.2 | ATBay_0_5G50540 | -
PGM_h_REV: Phosphoglucomutase (reversible) | Glucose 1-phosphate + 0.116693 prot_G01431 => beta-D-glucose 6-phosphate | chloroplast | 5.4.2.2 | ATBay_0_5G50540 | -
R08639: alpha-D-glucose 1,6-phosphomutase | 2 H+, proton + Glucose 1-phosphate + 0.116693 prot_G01431 => D-Glucose 6-phosphate | chloroplast | 5.4.2.2 | ATBay_0_5G50540 | -
R08639_REV: alpha-D-glucose 1,6-phosphomutase (reversible) | D-Glucose 6-phosphate + 0.0395819 prot_G01431 => 2 H+, proton + Glucose 1-phosphate | chloroplast | 5.4.2.2 | ATBay_0_5G50540 | -
R02740: alpha-D-Glucose 6-phosphate ketol-isomerase | alpha-D-Glucose 6-phosphate + 0.00466817 prot_G01142 => D-Fructose 6-phosphate | chloroplast | 5.3.1.9 | ATBay_0_4G31590 | -
R02740_REV: alpha-D-Glucose 6-phosphate ketol-isomerase (reversible) | D-Fructose 6-phosphate + 0.0239154 prot_G01142 => alpha-D-Glucose 6-phosphate | chloroplast | 5.3.1.9 | ATBay_0_4G31590 | -

Genes: ATBay_0_1G14530, ATBay_0_2G21540, ATBay_0_5G26780, ATBay_0_5G47230, At1g27680, ATBay_0_5G50540, ATBay_0_4G31590